1710.44 (emmamglass/ProbioticsAndWomensHealth): Drug metabolism - other enzymes
Organism: Cellulosimicrobium cellulans
10 reactions and 18 genes.
The model file names no subsystems; reactions are grouped by the subsystem or pathway that their identifiers have in BiGG, VMH, KEGG or MetaCyc, so a group may be only a fragment of its pathway.
Gene identifiers with a prefix, such as cceu:CBR64_15160, appear to be sequence matches in KEGG and can belong to other species.

1. 5'-deoxy-5-fluorocytidine aminohydrolase, EC 3.5.4.5
   5'-Deoxy-5-fluorocytidine + H2O + H+ <-> Doxifluridine + NH3  (cytosol)
   Genes: cceu:CBR64_15160

2. 5'-deoxy-5-fluorouridine:phosphate deoxy-alpha-D-ribosyltransferase, EC 2.4.2.4
   5-FU + 5-Deoxyribose-1-phosphate -> Phosphate + Doxifluridine  (cytosol)
   Genes: cet:B8281_16200 or ane:AN27039_0084

3. 5-fluorodeoxyuridine:phosphate deoxy-alpha-D-ribosyltransferase, EC 2.4.2.4
   deoxyribose-1-phosphate + 5-FU -> Floxuridine + Phosphate  (cytosol)
   Genes: cet:B8281_16200 or ane:AN27039_0084

4. ATP:5-fluorodeoxyuridine 5'-phosphotransferase, EC 2.7.1.21
   ATP + Floxuridine <-> 5-Fluorodeoxyuridine monophosphate + ADP + H+  (cytosol)
   Genes: cet:B8281_13990 or cet:B8281_10375

5. ATP:5-fluorouridine 5'-phosphotransferase, EC 2.7.1.48
   5-Fluorouridine + ATP <-> 5-Fluorouridine monophosphate + ADP + H+  (cytosol)
   Genes: psuu:Psuf_094270 or cet:B8281_18975 or cpy:Cphy_0965 or bfa:Bfae_21220

6. 6-Methylthiopurine 5'-Monophosphate Ribonucleotide:Diphosphate Phospho-D-Ribosyltransferase, EC 2.4.2.8
   6-Methylmercaptopurine + PRPP <-> 6-Methylthioinosine-5'-monophosphate + PPi + H+  (cytosol)
   Genes: cet:B8281_07230

7. 6-Thioinosine 5'-Monophosphate:Diphosphate Phospho-D-Ribosyltransferase, EC 2.4.2.8
   Mercaptopurine + PRPP <-> 6-Thioinosine 5'-monophosphate + PPi + H+  (cytosol)
   Genes: cet:B8281_07230

8. 6-thioinosine 5'-monophosphate:NAD+ oxidoreductase, EC 1.1.1.205
   6-Thioinosine 5'-monophosphate + H2O + NAD <-> 6-Thioxanthine 5'-monophosphate + NADH + H+  (cytosol)
   Genes: cet:B8281_13900 or cet:B8281_17405 or rta:Rta_19700 or cet:B8281_17380

9. 6-Thioxanthine 5'-Monophosphate:L-Glutamine Amido-Ligase (Amp-Forming), EC 6.3.5.2
   H2O + ATP + L-Glutamine + 6-Thioxanthine 5'-monophosphate <-> 6-Thioguanosine monophosphate + PPi + AMP + L-Glutamate + 3 H+  (cytosol)
   Genes: cceu:CBR64_04645 or cet:B8281_07540 or oek:FFI11_014165 or cet:B8281_17280

10. 6-Thioguanosine Monophosphate:Diphosphate Phospho-D-Ribosyltransferase, EC 2.4.2.8
   Thioguanine + PRPP <-> PPi + H+ + 6-Thioguanosine monophosphate  (cytosol)
   Genes: cet:B8281_07230